1776.13 (emmamglass/ProbioticsAndWomensHealth), a genome-scale metabolic model of Mycolicibacterium flavescens: subsystems with one or two reactions
The model file names no subsystems; reactions are grouped by the subsystem or pathway that their identifiers have in BiGG, VMH, KEGG or MetaCyc, so a group may be only a fragment of its pathway.
The model names genes by KEGG entries, such as mhas:MHAS_03101. These are probably homologs, not this organism's own genes.

1. Atech2, EC 4.2.1.119, 4.2.1.17, 4.2.1.55
   3-Hydroxybutanoyl-CoA <-> H2O + Crotonyl-CoA  (cytosol)
   Genes: mhas:MHAS_03101 or mphl:MPHLCCUG_01865 or mrh:MycrhN_1189 or mphl:MPHLCCUG_01989 or mphl:MPHLCCUG_00948 or mdu:MDUV_31490 or msp:Mspyr1_46770 or dex:HWD60_13890 or aja:AJAP_28295 or mva:Mvan_4253 or mdu:MDUV_30950 or sdf:ACG33_12435 or mphl:MPHLCCUG_04137 or mhas:MHAS_02950 or mphl:MPHLCCUG_04271 or mcb:Mycch_4550 or mhas:MHAS_00736 or mphl:MPHLCCUG_03191 or mhas:MHAS_00199 or mmal:CKJ54_17920 or mdu:MDUV_31580 or mthn:4412656_03245 or msa:Mycsm_05402 or mfj:MFLOJ_43190 or mav:MAV_2551 or msa:Mycsm_01531 or mphl:MPHLCCUG_04270 or mrh:MycrhN_0739 or mphl:MPHLCCUG_04881 or mphl:MPHLCCUG_02875 or mvq:MYVA_4022 or mye:AB431_01850 or mphl:MPHLCCUG_03658 or msa:Mycsm_00898 or mphl:MPHLCCUG_01899 or mdx:BTO20_31090 or mphl:MPHLCCUG_00240 or mrh:MycrhN_0471 or mcht:MCHIJ_42380 or mir:OCQ_28620 or mphl:MPHLCCUG_03577
Subsystem: unsaturated, even numbered fatty acid beta-oxidation

1. GDPmannose:dolichyl-phosphate O-beta-D-mannosyltransferase, EC 2.4.1.83
   GDP-mannose + Dolichyl phosphate + H+ <-> Dolichyl phosphate D-mannose + GDP  (cytosol)
   Genes: mphl:MPHLCCUG_02567 or noa:BKM31_23635 or pyw:PYWP30_00685
2. Dolichyl-phosphate beta-glucosyltransferase, EC 2.4.1.117
   UDP-glucose + H+ + Dolichyl phosphate <-> Dolichyl beta-D-glucosyl phosphate + UDP  (cytosol)
   Genes: pbf:CFX0092_A0658 or pace:A6070_06490
Subsystem: N-Glycan biosynthesis

1. ATP:molybdopterin adenylyltransferase, EC 2.7.7.75
   Molybdopterin + ATP <-> 5'-O-{[({[(5aR,8R,9aR)-2-amino-4-oxo-6-sulfanyl-7-sulfido-3,5,5a,8,9a,10-hexahydro-4H-pyrano[3,2-g]pteridin-8-yl]methoxy}phosphinato)oxy]phosphinato}adenosine + PPi  (cytosol)
   Genes: mtho:MOTHE_c21860 or toc:Toce_0276 or mbas:ALGA_0392 or rpne:NCTC8284_03738
2. Adenylyl-Molybdopterin:Molybdate Molybdate Transferase (Amp-Forming), EC 2.10.1.1
   Molybdate + 5'-O-{[({[(5aR,8R,9aR)-2-amino-4-oxo-6-sulfanyl-7-sulfido-3,5,5a,8,9a,10-hexahydro-4H-pyrano[3,2-g]pteridin-8-yl]methoxy}phosphinato)oxy]phosphinato}adenosine + H+ <-> Mo-molybdopterin + H2O + AMP  (cytosol)
   Genes: aai:AARI_04680 or iva:Isova_2221 or msa:Mycsm_05250 or rul:UC8_57360 or lxl:KDY119_02433 or msa:Mycsm_00474
Subsystem: molybdenum cofactor biosynthesis

1. acetyl-CoA:demethylphosphinothricin N-acetyltransferase, EC 2.3.1.-, 2.3.1.183
   Demethylphosphinothricin + Acetyl-CoA <-> CoA + H+ + N-Adpt  (cytosol)
   Genes: ag:CAA35093
2. N-acetyldemethylphosphinothricin:L-alanine:L-alanine ligase(AMP-forming)
   N-Adpt + 2 L-Alanine + H2O + 3 ATP <-> N-Acetyldemethylphosphinothricin tripeptide + 3 PPi + 3 AMP + 6 H+  (cytosol)
   Genes: ag:CAJ14039 or ag:CAJ14037
Subsystem: Phosphonate and phosphinate metabolism

1. Glu-Trna(Gln):L-Glutamine Amido-Ligase(Adp-Forming), EC 6.3.5.7
   Glu-tRNA(Gln) + H2O + ATP + L-Glutamine <-> Gln-tRNA(Gln) + ADP + Phosphate + L-Glutamate + H+  (cytosol)
   Genes: mrh:MycrhN_5935 or mphl:MPHLCCUG_02029 or mphl:MPHLCCUG_00245 or mcht:MCHIJ_16810 or mphl:MPHLCCUG_02026
2. Asp-tRNA(Asn):L-glutamine amido-ligase (ADP-forming), EC 6.3.5.6
   Asn-tRNA(Asn) + ADP + Phosphate + L-Glutamate + 2 H+ <-> Asp-tRNA(Asn) + H2O + ATP + L-Glutamine  (cytosol)
   Genes: mrh:MycrhN_5935 or mphl:MPHLCCUG_02029 or mphl:MPHLCCUG_00245 or mcht:MCHIJ_16810 or mphl:MPHLCCUG_02026
Subsystem: Aminoacyl-tRNA biosynthesis

1. Beta-D-Glucosyl-2-Coumarinate Glucohydrolase, EC 3.2.1.21
   beta-D-Glucosyl-2-coumarinate + H2O <-> beta-D-Glucose + 2-Coumarinate  (cytosol)
   Genes: mfol:DXT68_14260 or lyd:D7I47_07990 or noa:BKM31_32915
2. S-Adenosyl-L-Methionine:Caffeoyl-Coa 3-O-Methyltransferase, EC 2.1.1.104
   5-Hydroxyferuloyl-CoA + S-Adenosyl-L-methionine <-> Sinapoyl-CoA + S-Adenosyl-homocysteine + H+  (cytosol)
   Genes: tco:Theco_1395 or rca:Rcas_1933 or opr:Ocepr_0065
Subsystem: Phenylpropanoid biosynthesis

1. D-Threo-2,4-Diaminopentanoate:Nadp+ Oxidoreductase(Deaminating), EC 1.4.1.12
   2,4-Diaminopentanoate + H2O + NADP <-> 2-Amino-4-oxopentanoate + NADPH + NH3 + H+  (cytosol)
   Genes: mrh:MycrhN_3272 or mrh:MycrhN_4411 or myv:G155_06265 or mphl:MPHLCCUG_04854 or mhas:MHAS_01009 or mdu:MDUV_51980 or mdu:MDUV_00200 or mkm:Mkms_3786 or mphl:MPHLCCUG_04279 or mphl:MPHLCCUG_02463 or mrh:MycrhN_2058 or mft:XA26_12380 or msa:Mycsm_04182
2. D-threo-2,4-diaminopentanoate:NAD+ oxidoreductase (deaminating), EC 1.4.1.12
   H2O + NAD + 2,4-Diaminopentanoate <-> NADH + NH3 + H+ + 2-Amino-4-oxopentanoate  (cytosol)
   Genes: mrh:MycrhN_3272 or mrh:MycrhN_4411 or myv:G155_06265 or mphl:MPHLCCUG_04854 or mhas:MHAS_01009 or mdu:MDUV_51980 or mdu:MDUV_00200 or mkm:Mkms_3786 or mphl:MPHLCCUG_04279 or mphl:MPHLCCUG_02463 or mrh:MycrhN_2058 or mft:XA26_12380 or msa:Mycsm_04182
Subsystem: D-Arginine and D-ornithine metabolism

1. Carbonic acid hydro-lyase, EC 4.2.1.1
   H+ + H2CO3 <-> H2O + CO2  (cytosol)
   Genes: mbd:MEBOL_006903 or mdu:MDUV_02970 or alg:AQULUS_11450 or mphl:MPHLCCUG_00462
Subsystem: cyanate degradation

1. 4-Hydroxy-2-Oxo-Heptandioate Succinate Semialdehyde-Lyase (Pyruvate-Forming), EC 4.1.2.-, 4.1.2.52
   4-Hydroxy-2-ketopimelate <-> Pyruvate + 4-Oxobutanoate  (cytosol)
   Genes: mrh:MycrhN_5748 or mhas:MHAS_03136 or mdu:MDUV_30720
Subsystem: 4-hydroxyphenylacetate degradation

1. R05506, EC 2.3.1.-, 2.3.1.16
   Benzoyl acetyl-CoA + CoA <-> Benzoyl-CoA + Acetyl-CoA  (cytosol)
   Genes: mthn:4412656_03199 or mgro:FZ046_26265 or mphl:MPHLCCUG_01900 or mphl:MPHLCCUG_04188 or mrh:MycrhN_3966 or rav:AAT18_09990 or mphl:MPHLCCUG_02986
2. rxn03740, EC 1.14.12.-
   Ethylenzene + NADH + O2 + H+ -> cis-1,2-Dihydro-3-ethylcatechol + NAD  (cytosol)
   Genes: mmc:Mmcs_1667
Subsystem: Ethylbenzene degradation

1. Pyruvate Dehydrogenase, EC 1.2.1.-, 1.2.1.M10, 1.2.4.1
   NAD + CoA + Pyruvate <-> NADH + CO2 + Acetyl-CoA  (cytosol)
   Genes: mesp:C1M53_19610 or mphl:MPHLCCUG_03660 or mphl:MPHLCCUG_03662 or dru:Desru_3401 or mrh:MycrhN_4097 or des:DSOUD_2790 or mrh:MycrhN_4439 or nsr:NS506_03143 or mmc:Mmcs_0631
Subsystem: pyruvate fermentation to acetate and lactate I

1. 3-Ketolactose Hydrolase, EC 3.2.1.23
   3-Ketolactose + H2O <-> 3-Keto-beta-D-galactose + beta-D-Glucose  (cytosol)
   Genes: ttj:TTHB032 or myn:MyAD_22655 or mphl:MPHLCCUG_00804 or mvq:MYVA_4836
Subsystem: lactose degradation II

1. O3-Acetyl-L-serine acetate-lyase (adding hydrogen sulfide), EC 2.5.1.47
   O-Acetyl-L-serine + Selenide <-> Selenocysteine + Acetate  (cytosol)
   Genes: nfa:PNF1_240 or pfla:Pflav_073950 or msa:Mycsm_05991
Subsystem: superpathway of seleno-compound metabolism

1. (S)-3-Hydroxybutanoyl-CoA:NADP+ oxidoreductase, EC 1.1.1.157, 1.1.1.36
   3-Hydroxybutanoyl-CoA + NADP <-> NADPH + H+ + Acetoacetyl-CoA  (cytosol)
   Genes: mye:AB431_03665
Subsystem: acetyl-CoA fermentation to butanoate II

1. Plasmenylethanolamine ethanolamine phosphohydrolase, EC 3.1.4.3
   Plasmenylethanolamine + H2O <-> 1-Alkenyl-2-acylglycerol + H+ + Phosphoethanolamine  (cytosol)
   Genes: amq:AMETH_4401 or paur:FGL86_11645
2. R07385, EC 3.1.4.4
   H2O + Plasmenylethanolamine <-> Aminoethanol + 2-Acyl-1-(1-alkenyl)-sn-glycero-3-phosphate + H+  (cytosol)
   Genes: bue:BRPE67_BCDS02640 or eba:ebA6946 or pspu:NA29_15260
Subsystem: Ether lipid metabolism

1. 2-Oxoglutarate dehydrogenase complex, EC 1.2.1.M9, 1.2.4.2, 1.8.1.4
   NAD + CoA + 2-Oxoglutarate <-> NADH + CO2 + Succinyl-CoA  (cytosol)
   Genes: ksk:KSE_59230 or dru:Desru_3401 or gob:Gobs_4170 or mmc:Mmcs_3313 or des:DSOUD_2790 or nsr:NS506_03143 or mmc:Mmcs_0631
Subsystem: superpathway of cytosolic glycolysis (plants), pyruvate dehydrogenase and TCA cycle

1. 7alpha,12alpha-dihydroxy-3-oxochol-4-enoate hydro-lyase, EC 4.2.1.106
   7alpha,12alpha-Dihydroxy-3-oxochol-4-enoate -> 12alpha-Hydroxy-3-oxochola-4,6-dienoate + H2O  (cytosol)
   Genes: ag:AAC45413
Subsystem: bile acid 7alpha-dehydroxylation

1. S-adenosyl-L-methionine:3'-demethylstaurosporine O-methyltransferase, EC 2.1.1.139
   3'-Demethylstaurosporine + S-Adenosyl-L-methionine <-> Staurosporine + S-Adenosyl-homocysteine + H+  (cytosol)
   Genes: sclf:BB341_29640
Subsystem: staurosporine biosynthesis

1. FMNH2:NAD+ oxidoreductase, EC 1.5.1.-, 1.5.1.29, 1.5.1.39
   NAD + FMNH2 <-> NADH + FMN + H+  (cytosol)
   Genes: lde:LDBND_1905
2. FMN reductase, EC 1.5.1.-, 1.5.1.29, 1.5.1.38
   NADPH + FMN + H+ <-> NADP + FMNH2  (cytosol)
   Genes: mrh:MycrhN_3924
Subsystem: Butirosin and neomycin biosynthesis

1. octanoyl-[acp]:protein N6-octanoyltransferase, EC 2.3.1.181
   Apoprotein + Octanoyl-ACP <-> Protein N6-(octanoyl)lysine + H+ + ACP  (cytosol)
   Genes: msa:Mycsm_03921
Subsystem: Lipoic acid metabolism

1. Acyl-Coa:Malonyl-Coa C-Acyltransferase (Decarboxylating, Oxoacyl-Reducing, Thioester-Hydrolysing And Cyclizing), EC 2.3.1.165
   NADPH + Acetyl-CoA + 3 H+ + 3 Malonyl-CoA -> 6-Methylsalicylate + H2O + NADP + 4 CoA + 3 CO2  (cytosol)
   Genes: mphl:MPHLCCUG_03492
Subsystem: patulin biosynthesis

1. ALAR, EC 5.1.1.1
   L-Alanine <-> D-Alanine  (cytosol)
   Genes: rrs:RoseRS_2559 or mphl:MPHLCCUG_01429 or cbq:AL705_02610
2. ALAALAr, EC 6.3.2.4
   ATP + 2 D-Alanine -> ADP + Phosphate + H+ + Ala-Ala  (cytosol)
   Genes: msa:Mycsm_02265
Subsystem: D-Alanine metabolism

1. R05677
   N-Acetylpuromycin + H2O <-> Puromycin + Acetate  (cytosol)
   Genes: ag:CAA63158
2. rxn03942, EC 2.3.-.-
   N6,N6,O-Trimethylpuromycin-5'-phosphate + Acetyl-CoA -> N-Acetyl-N6,N6,O-tridemethylpuromycin-5'-phosphate + CoA + H+  (cytosol)
   Genes: ag:AAA64928
Subsystem: Puromycin biosynthesis

1. Atp:3'-Dephospho-Coa 5-Triphosphoribosyltransferase, EC 2.4.2.52, 2.7.8.25
   ATP + Dephospho-CoA <-> 2'-(5''-triphosphoribosyl)-3'-dephospho-CoA + Adenine  (cytosol)
   Genes: auh:AWM75_07060
Subsystem: citrate lyase activation

1. 4-amino-5-aminomethyl-2-methylpyrimidine aminohydrolase, EC 3.5.99.2
   NH3 + Toxopyrimidine -> (4-amino-2-methylpyrimidin-5-yl)methanaminium + H2O + H+  (cytosol)
   Genes: mhas:MHAS_04309
Subsystem: base-degraded thiamine salvage

1. 4'-demethylrebeccamycin D-glucose-lyase, EC 4.3.3.5
   1,11-dichloro-12-(beta-D-glucopyranosyl)-12,13-dihydro-5H-indolo[2,3-a]pyrrolo[3,4-c]carbazole-5,7(6H)-dione + H2O <-> Dichloroarcyriaflavin A + beta-D-Glucose  (cytosol)
   Genes: ag:BAC10673
Subsystem: rebeccamycin biosynthesis

1. Gallate:oxygen 3,4-oxidoreductase (decyclizing), EC 1.13.11.3
   O2 + Gallate -> 2-Pyrone-4,6-dicarboxylate + H2O + H+  (cytosol)
   Genes: mmc:Mmcs_1699 or mva:Mvan_0495 or mye:AB431_15740 or mye:AB431_15735 or mjl:Mjls_1676
Subsystem: gallate degradation II

1. 4-Hydroxyacetophenone Monooxygenase, EC 1.14.13.84
   4'-Hydroxyacetophenone + NADPH + O2 -> 4-Hydroxyphenylacetate + H2O + NADP  (cytosol)
   Genes: mxe:MYXE_38750 or mmc:Mmcs_0310
Subsystem: Bisphenol degradation

1. Propionate--Coa Ligase, EC 6.2.1.1, 6.2.1.17
   ATP + CoA + Propionate -> PPi + AMP + H+ + Propionyl-CoA  (cytosol)
   Genes: msv:Mesil_1587 or rch:RUM_09930 or mhd:Marky_1817 or mphl:MPHLCCUG_02499 or mphl:MPHLCCUG_00402 or mphl:MPHLCCUG_04324 or mrb:Mrub_1301
Subsystem: beta-alanine biosynthesis II

1. 3-alpha(S)-Strictosidine tryptamine-lyase, EC 4.3.3.2
   Secologanin + Tryptamine -> Strictosidine + H2O  (cytosol)
   Genes: lbl:LBL_0235
Subsystem: Indole alkaloid biosynthesis

1. clavulanate:NADP+ oxidoreductase
   Clavulanate-9-aldehyde + NADPH + H+ <-> Clavulanate + NADP  (cytosol)
   Genes: sclf:BB341_07840 or svi:Svir_33490
Subsystem: Clavulanic acid biosynthesis

1. S-(Hydroxymethyl)Mycothiol:Nad+ Oxidoreductase, EC 1.1.1.306
   (1S,2R,3R,4S,5S,6R)-2,3,4,5,6-pentahydroxycyclohexyl 2-{[N-acetyl-S-(hydroxymethyl)-L-cysteinyl]amino}-2-deoxy-alpha-D-glucopyranoside + NAD <-> S-Formylmycothiol + NADH + H+  (cytosol)
   Genes: myv:G155_18675 or bfa:Bfae_21860
Subsystem: methanol oxidation to carbon dioxide

1. rxn04476
   dTDP-3-amino-2,3,6-trideoxy-D-threo-hexopyranos-4-ulose + S-Adenosyl-L-methionine -> dTDP-3-amino-2,3,6-trideoxy-C-methyl-D-erythro-hexopyranos-4-ulose + S-Adenosyl-homocysteine + H+  (cytosol)
   Genes: ahm:TL08_05820
Subsystem: Biosynthesis of vancomycin group antibiotics

1. rxn04290, EC 4.2.1.-
   dTDP-4-oxo-6-deoxy-D-glucose -> dTDP 1-ester with (6R)-5,6-dihydro-4-hydroxy-6-methyl-5-oxo-2H-pyran + H2O  (cytosol)
   Genes: ag:ABV49606
2. rxn06929, EC 4.2.1.-, 4.2.1.159
   dTDP-4-oxo-6-deoxy-D-glucose -> dTDP-3,4-dioxo-2,6-dideoxy-D-glucose + H2O  (cytosol)
   Genes: ag:ABV49606
Subsystem: Polyketide sugar unit biosynthesis

1. S-adenosyl-L-methionine:pretetramid C-methyltransferase, EC 2.1.1.-, 2.1.1.M31
   1,3,10,11,12-pentahydroxytetracene-2-carboxamide + S-Adenosyl-L-methionine -> S-Adenosyl-homocysteine + H+ + 6-Methylpretetramide  (cytosol)
   Genes: msa:Mycsm_04325
2. 6-methylpretetramide,NADPH:oxygen oxidoreductase (4-hydroxylating), EC 1.14.-.-, 1.14.13.232
   6-Methylpretetramide + NADPH + O2 + H+ -> 4-Hydroxy-6-methylpretetramide + H2O + NADP  (cytosol)
   Genes: ag:AAZ78329
Subsystem: Tetracycline biosynthesis

1. L-Lysine:2-oxoglutarate 6-aminotransferase, EC 2.6.1.36
   2-Oxoglutarate + L-Lysine <-> 2-Aminoadipate 6-semialdehyde + L-Glutamate  (cytosol)
   Genes: mphl:MPHLCCUG_01571
Subsystem: L-lysine degradation VI

1. D-Arabinose-5-Phosphate Aldose-Ketose-Isomerase, EC 5.3.1.13
   D-Ribulose5-phosphate <-> D-Arabinose5-phosphate  (cytosol)
   Genes: rce:RC1_3797
Subsystem: superpathway of (Kdo)2-lipid A biosynthesis

1. Phosphoenolpyruvate:glycerone phosphotransferase, EC 2.7.1.121
   Phosphoenolpyruvate + Glycerone -> Pyruvate + Glycerone-phosphate  (cytosol)
   Genes: aua:M673_19535 or smx:SM11_pD1305
Subsystem: glycerol degradation V

1. flaviolin,NADPH:oxygen oxidoreductase, EC 1.14.21.7
   2 Flaviolin + NADPH + O2 + H+ -> 3,8'-Biflaviolin + 2 H2O + NADP  (cytosol)
   Genes: shy:SHJG_6732
2. flaviolin,NADPH:oxygen oxidoreductase, EC 1.14.21.7
   2 Flaviolin + NADPH + O2 + H+ -> 3,3'-Biflaviolin + 2 H2O + NADP  (cytosol)
   Genes: shy:SHJG_6732
Subsystem: flaviolin dimer and mompain biosynthesis

1. Udp-N-Acetyl-D-Glucosamine:Undecaprenyl-Phosphate N-Acetyl-D-Glucosamine Phosphotransferase, EC 2.7.8.33
   UDP-N-acetylglucosamine + Undecaprenylphosphate <-> Undecaprenyl diphospho N-acetyl-glucosamine + UMP  (cytosol)
   Genes: mphl:MPHLCCUG_03922
Subsystem: enterobacterial common antigen biosynthesis

1. S-sulfanylglutathione:oxygen oxidoreductase, EC 1.13.11.18
   S-Sulfanylglutathione + H2O + O2 -> GSH + H+ + Sulfite  (cytosol)
   Genes: hyn:F9K07_05350
Subsystem: sulfide oxidation III (persulfide dioxygenase)

1. L-Aspartate-4-Semialdehyde Hydro-Lyase (Adding Pyruvate And Cyclizing), EC 4.2.1.52
   Pyruvate + L-Aspartate4-semialdehyde -> Dihydrodipicolinate + 2 H2O + H+  (cytosol)
Subsystem: L-lysine biosynthesis I

1. Trans-Rxn0-239.Cp
   Nitrite [extracellular] + Nitrate [extracellular] <-> Nitrite [cytosol] + Nitrate [cytosol]
Subsystem: nitrate reduction I (denitrification)

1. RXN-9458.ce
   2 Fe2+ [extracellular] <-> 2 Fe2+ [cytosol]
Subsystem: iron reduction and absorption

1. (-)-Beta-Phellandrene Synthase, EC 4.2.3.52
   Geranyldiphosphate -> PPi + H+ + (-)-beta-Phellandrene  (cytosol)
Subsystem: oleoresin monoterpene volatiles biosynthesis

1. rxn41427_c, EC 2.8.1.m
   2 Reduced-ferredoxins + 3 H+ + H2S + L-Aspartate4-semialdehyde <-> 2 Oxidized-ferredoxins + H2O + Homocysteine  (cytosol)
Subsystem: L-methionine biosynthesis IV (archaea)

1. Udp-N-Acetyl-D-Mannosamine:N-Acetyl-Beta-D-Glucosaminyldiphosphoundecaprenol Beta-1,4-N-Acetylmannosaminyltransferase, EC 2.4.1.187
   Undecaprenyl diphospho N-acetyl-glucosamine + UDP-N-acetyl-D-mannosamine <-> N-Acetyl-beta-D-mannosaminyl-1,4-N-acetyl-D- glucosaminyldiphosphoundecaprenol + UDP  (cytosol)
Subsystem: poly(ribitol phosphate) wall teichoic acid biosynthesis I (B. subtilis)

1. R09996
   2 NO <-> O2 + N2  (cytosol)
Subsystem: nitrite-dependent anaerobic methane oxidation